Transport, Peroxisomal in an organism or community that the file does not name
Subsystem of Co-Culture Model (esig626/Metabolic_Networks), a genome-scale metabolic model of an organism or community that the file does not name. It holds 61 reactions.
The model file names no subsystems; reactions are grouped by the subsystem or pathway that their identifiers have in BiGG, VMH, KEGG or MetaCyc, so a group may be only a fragment of its pathway.

- Acetoacetate [cytoplasm] ⇌ Acetoacetate [peroxisome]. Acetoacetate transport via diffusion, glyoxysome, no gene assigned.
- Adrenyl coenzyme A [cytoplasm] ⇌ Adrenyl coenzyme A [peroxisome]. Fatty acid intracellular transport, no gene assigned.
- 1-alkyldihydroxyacetone phosphate [cytoplasm] ⇌ 1-alkyldihydroxyacetone phosphate [peroxisome]. Alkyl glycerol phosphate transport, no gene assigned.
- 2-Oxoglutarate [cytoplasm] ⇌ 2-Oxoglutarate [peroxisome]. AKG transporter  peroxisome, no gene assigned.
- C20:4-CoA [cytoplasm] ⇌ C20:4-CoA [peroxisome]. Fatty acid intracellular transport, no gene assigned.
- ATP C10H12N5O13P3 [cytoplasm] ⇌ ATP C10H12N5O13P3 [peroxisome]. ATP transporter, peroxisomal, no gene assigned.
- Cervonyl coenzyme A [cytoplasm] ⇌ Cervonyl coenzyme A [peroxisome]. Fatty acid intracellular transport, no gene assigned.
- Clupanodonyl CoA [cytoplasm] ⇌ Clupanodonyl CoA [peroxisome]. Fatty acid intracellular transport, no gene assigned.
- CO2 [cytoplasm] ⇌ CO2 [peroxisome]. CO2 peroxisomal transport, no gene assigned.
- CoA [cytoplasm] ⇌ CoA [peroxisome]. Coenzyme A transport, peroxisomal, no gene assigned.
- O Acetylcarnitine C9H17NO4 [peroxisome] + L-Carnitine [cytoplasm] ⇌ O Acetylcarnitine C9H17NO4 [cytoplasm] + L-Carnitine [peroxisome]. Carnitine acetylcarnitine carrier  peroxisomal, no gene assigned.
- Butanoyl-CoA + L-Carnitine ⇌ Butyryl carnitine + CoA in the peroxisome. Esterification of Butyrylcoa to Butyrylcarnitine for Transport, no gene assigned.
- Butyryl carnitine [peroxisome] ⇌ Butyryl carnitine [cytoplasm]. Transport of Bytyrylcarnitine from Peroxisomes, no gene assigned.
- 4,8 dimethylnonanoyl carnitine [peroxisome] ⇌ 4,8 dimethylnonanoyl carnitine [mitochondrion]. Carnitine transport peroxisome to mitochondria, no gene assigned.
- Docosa-4,7,10,13,16-pentaenoyl coenzyme A [cytoplasm] ⇌ Docosa-4,7,10,13,16-pentaenoyl coenzyme A [peroxisome]. Fatty acid intracellular transport, no gene assigned.
- ATP C10H12N5O13P3 [cytoplasm] + Docosa-4,7,10,13,16-pentaenoyl coenzyme A [cytoplasm] + H2O [cytoplasm] ⇌ ADP C10H12N5O10P2 [cytoplasm] + Docosa-4,7,10,13,16-pentaenoyl coenzyme A [peroxisome] + H+ [cytoplasm] + Phosphate [cytoplasm]. Transport of docosapentenoylcoa into peroxisomes., no gene assigned.
- FADH2 [cytoplasm] ⇌ FADH2 [peroxisome]. FADH2 transport, glyoxysome, no gene assigned.
- FAD [cytoplasm] ⇌ FAD [peroxisome]. FAD transport by free diffusion, glyoxysome, no gene assigned.
- Farnesyl diphosphate [peroxisome] ⇌ Farnesyl diphosphate [endoplasmic_reticulum]. Lipid, flip-flop intracellular transport, no gene assigned.
- Glyoxylate [cytoplasm] ⇌ Glyoxylate [peroxisome]. Glyoxylate transport  peroxisomal, no gene assigned.
- Glycolate C2H3O3 [cytoplasm] ⇌ Glycolate C2H3O3 [peroxisome]. Glycolate transport, glyoxysome, no gene assigned.
- Glycine [cytoplasm] ⇌ Glycine [peroxisome]. Glycine passive transport to peroxisome, no gene assigned.
- Hydrogen peroxide [cytoplasm] ⇌ Hydrogen peroxide [peroxisome]. Hydrogen peroxide transport via diffusion, glyoxysome, no gene assigned.
- H2O [cytoplasm] ⇌ H2O [peroxisome]. H2O transport  peroxisomal, no gene assigned.
- Trans-Hexadec-2-enoyl-CoA [cytoplasm] ⇌ Trans-Hexadec-2-enoyl-CoA [peroxisome]. Hdd2coa intracellular transport, no gene assigned.
- Hydroxymethylglutaryl CoA C27H39N7O20P3S [cytoplasm] ⇌ Hydroxymethylglutaryl CoA C27H39N7O20P3S [peroxisome]. Hydroxymethylglutaryl-CoA reversible peroxisomal transport, no gene assigned.
- Hydroxypyruvate [cytoplasm] ⇌ Hydroxypyruvate [peroxisome]. Hydroxypyruate transport, peroxisomal, no gene assigned.
- H+ [cytoplasm] ⇌ H+ [peroxisome]. H transporter, peroxisome, no gene assigned.
- Tetracosanoyl CoA n C240CoA C45H78N7O17P3S [cytoplasm] ⇌ Tetracosanoyl CoA n C240CoA C45H78N7O17P3S [peroxisome]. Fatty acid intracellular transport, no gene assigned.
- NADH [cytoplasm] ⇌ NADH [peroxisome]. NADH transporter, peroxisome, no gene assigned.
- NADPH [cytoplasm] ⇌ NADPH [peroxisome]. NADPH transport, glyoxysome, no gene assigned.
- NADP+ [peroxisome] ⇌ NADP+ [cytoplasm]. NADP transport, glyoxysome, no gene assigned.
- NADH [peroxisome] ⇌ NADH [cytoplasm]. NAD transporter, peroxisome, no gene assigned.
- Nervonyl coenzyme A [cytoplasm] ⇌ Nervonyl coenzyme A [peroxisome]. Fatty acid intracellular transport, no gene assigned.
- ATP C10H12N5O13P3 [cytoplasm] + H2O [cytoplasm] + Nervonyl coenzyme A [cytoplasm] ⇌ ADP C10H12N5O10P2 [cytoplasm] + H+ [cytoplasm] + Nervonyl coenzyme A [peroxisome] + Phosphate [cytoplasm]. Transport of nervonylcoa into peroxisomes, no gene assigned.
- Superoxide anion [cytoplasm] ⇌ Superoxide anion [peroxisome]. Superoxide anion transport via diffusion (peroxisome), no gene assigned.
- O2 [cytoplasm] ⇌ O2 [peroxisome]. O2 transport glycosome, no gene assigned.
- Octanoyl-CoA (n-C8:0CoA) [cytoplasm] ⇌ Octanoyl-CoA (n-C8:0CoA) [peroxisome]. Fatty acid intracellular transport, no gene assigned.
- Palmitoyl-CoA (n-C16:0CoA) [cytoplasm] ⇌ Palmitoyl-CoA (n-C16:0CoA) [peroxisome]. Fatty acid intracellular transport, no gene assigned.
- Pristanoyl-CoA; 2,6,10,14-tetramethylpentadecanoyl-CoA [peroxisome] ⇌ Pristanoyl-CoA; 2,6,10,14-tetramethylpentadecanoyl-CoA [cytoplasm]. Pristcoa peroxisomal transport, no gene assigned.
- Pristanic acid [peroxisome] ⇌ Pristanic acid [cytoplasm]. Prist peroxisomal transport, no gene assigned.
- Rtotal c [cytoplasm] ⇌ Rtotal c [peroxisome]. Fatty acid intracellular transport, no gene assigned.
- Sarcosine C3H7NO2 [cytoplasm] ⇌ Sarcosine C3H7NO2 [peroxisome]. Sarcosine transport (peroxisomal), no gene assigned.
- Phytanoyl-CoA(4-) [cytoplasm] ⇌ Phytanoyl-CoA(4-) [peroxisome]. Sterol carrier protein 2, no gene assigned.
- 4,8 dimethylnonanoyl-CoA [cytoplasm] ⇌ 4,8 dimethylnonanoyl-CoA [peroxisome]. Sterol carrier protein 2, no gene assigned.
- L-Serine [cytoplasm] ⇌ L-Serine [peroxisome]. L-serine transport, peroxisomal, no gene assigned.
- Stearoyl-CoA (n-C18:0CoA) [cytoplasm] ⇌ Stearoyl-CoA (n-C18:0CoA) [peroxisome]. Fatty acid intracellular transport, no gene assigned.
- Taurocholic acid C26H45NO7S [peroxisome] ⇌ Taurocholic acid C26H45NO7S [cytoplasm]. Bile acid intracellular transport, no gene assigned.
- Taurochenodeoxycholate [peroxisome] ⇌ Taurochenodeoxycholate [cytoplasm]. Bile acid intracellular transport, no gene assigned.
- Tetracosahexaenoyl coenzyme A [cytoplasm] ⇌ Tetracosahexaenoyl coenzyme A [peroxisome]. Fatty acid intracellular transport, no gene assigned.
- Tetracosapentaenoyl coenzyme A, n-3 [cytoplasm] ⇌ Tetracosapentaenoyl coenzyme A, n-3 [peroxisome]. Fatty acid intracellular transport, no gene assigned.
- Tetracosapentaenoyl coenzyme A, n-6 [cytoplasm] ⇌ Tetracosapentaenoyl coenzyme A, n-6 [peroxisome]. Fatty acid intracellular transport, no gene assigned.
- Tetracosatetraenoyl coenzyme A [cytoplasm] ⇌ Tetracosatetraenoyl coenzyme A [peroxisome]. Fatty acid intracellular transport, no gene assigned.
- 3alpha,7alpha,12alpha-Trihydroxy-5beta-cholestanoate [mitochondrion] ⇌ 3alpha,7alpha,12alpha-Trihydroxy-5beta-cholestanoate [peroxisome]. Lipid, flip-flop intracellular transport, no gene assigned.
- 2,3,4,5-Tetrahydropyridine-2-carboxylate [cytoplasm] ⇌ 2,3,4,5-Tetrahydropyridine-2-carboxylate [peroxisome]. 2,3,4,5-Tetrahydropyridine-2-carboxylate transport, peroxisomal, no gene assigned.
- Timnodonyl coenzyme A [cytoplasm] ⇌ Timnodonyl coenzyme A [peroxisome]. Fatty acid intracellular transport, no gene assigned.
- Urate C5H4N4O3 [peroxisome] ⇌ Urate C5H4N4O3 [cytoplasm]. Urate export from peroxisome, no gene assigned.
- Xanthine [cytoplasm] ⇌ Xanthine [peroxisome]. Xanthine diffusion in peroxisome, no gene assigned.
- Hexanoyl-CoA (n-C6:0CoA) [peroxisome] ⇌ Hexanoyl-CoA (n-C6:0CoA) [cytoplasm]. Transport of Hexanoate, Peroxisome, no gene assigned.
- Acetyl-CoA [cytoplasm] ⇌ Acetyl-CoA [peroxisome]. HMR 3106, no gene assigned.
- L-Alanine [cytoplasm] ⇌ L-Alanine [peroxisome]. HMR 4790, no gene assigned.